AGORA2 Klebsiella pneumoniae subsp pneumoniae KPNIH4: Terpenoid backbone biosynthesis
Organism: Klebsiella pneumoniae subsp pneumoniae KPNIH4
19 reactions and 18 genes.
Reactions are grouped by the subsystem they have in other AGORA2 strains.

1. 1-deoxy-D-xylulose 5-phosphate synthase, EC 4.1.3.37
   Glyceraldehyde 3-phosphate + H+ + Pyruvate → CO2 + 1-deoxy-D-xylulose 5-phosphate  (cytoplasm)
   Genes: 1087443.3.703.peg

2. 1-deoxy-D-xylulose reductoisomerase, reversible, EC 1.1.1.267
   1-deoxy-D-xylulose 5-phosphate + H+ + NADPH ⇌ 2-C-methyl-D-erythritol 4-phosphate + NADP+  (cytoplasm)
   Genes: KPNIH4_RS10600 or WP_002889310.1

3. 2-C-methyl-D-erythritol 4-phosphate cytidylyltransferase, EC 2.7.7.60
   2-C-methyl-D-erythritol 4-phosphate + CTP + H+ → 4-(cytidine 5-diphospho)-2-C-methyl-D-erythritol + Diphosphate  (cytoplasm)
   Genes: KPNIH4_RS26115 or WP_004151063.1

4. 4-(cytidine 5-diphospho)-2-C-methyl-D-erythritol kinase, EC 2.7.1.148
   4-(cytidine 5-diphospho)-2-C-methyl-D-erythritol + ATP → 2-phospho-4-(cytidine 5-diphospho)-2-C-methyl-D-erythritol + ADP + H+  (cytoplasm)
   Genes: KPNIH4_RS06065

5. 2-C-methyl-D-erythritol 2,4-cyclodiphosphate synthase, EC 4.6.1.12
   2-phospho-4-(cytidine 5-diphospho)-2-C-methyl-D-erythritol → 2-C-methyl-D-erythritol 2,4-cyclodiphosphate + CMP  (cytoplasm)
   Genes: KPNIH4_RS26110 or WP_002915113.1

6. 2C-methyl-D-erythritol 2,4 cyclodiphosphate dehydratase, EC 1.17.7.1
   2-C-methyl-D-erythritol 2,4-cyclodiphosphate + NADH → 1-hydroxy-2-methyl-2-(E)-butenyl 4-diphosphate + H2O + NAD+  (cytoplasm)
   Genes: KPNIH4_RS09970

7. 1-hydroxy-2-methyl-2-(E)-butenyl 4-diphosphate reductase (dmpp), EC 1.17.1.2
   1-hydroxy-2-methyl-2-(E)-butenyl 4-diphosphate + H+ + NADH → Dimethylallyl diphosphate + H2O + NAD+  (cytoplasm)
   Genes: KPNIH4_RS18375 or WP_002887979.1

8. Dimethylallyl-diphosphate:aspulvinone-E dimethylallyltransferase
   Aspulvinone E + 2 Dimethylallyl diphosphate ⇌ Aspulvinone H + 2 Diphosphate  (cytoplasm)
   Genes: KPNIH4_RS14735

9. 4-hydroxy-3-methylbut-2-enyl diphosphate reductase (NADP), reversible, EC 1.17.1.2
   1-hydroxy-2-methyl-2-(E)-butenyl 4-diphosphate + H+ + NADPH ⇌ Dimethylallyl diphosphate + H2O + NADP+  (cytoplasm)
   Genes: WP_002887979.1 or KPNIH4_RS18375

10. dimethylallyl-diphosphate:leachianone-G 2-dimethylallyltransferase
   Dimethylallyl diphosphate + Leachianone G ⇌ Diphosphate + Sophoraflavanone G  (cytoplasm)
   Genes: KPNIH4_RS08950

11. dimethylallyl-diphosphate:naringenin 8-dimethylallyltransferase
   Dimethylallyl diphosphate + Naringenin ⇌ Flavaprenin + Diphosphate  (cytoplasm)
   Genes: WP_002882914.1 or KPNIH4_RS12170

12. 1-hydroxy-2-methyl-2-(E)-butenyl 4-diphosphate reductase (ipdp), EC 1.17.1.2
   1-hydroxy-2-methyl-2-(E)-butenyl 4-diphosphate + H+ + NADH → H2O + Isopentenyl diphosphate + NAD+  (cytoplasm)
   Genes: WP_002887979.1 or KPNIH4_RS18375

13. geranylgeranyltranstransferase, EC 2.5.1.81
   2-trans,6-trans,10-trans-geranylgeranyl diphosphate(3-) + Isopentenyl diphosphate → all-trans-Pentaprenyl diphosphate + Diphosphate  (cytoplasm)
   Genes: WP_002918380.1 or KPNIH4_RS13265

14. trans-pentaprenyltranstransferase, EC 2.5.1.90
   Isopentenyl diphosphate + all-trans-Pentaprenyl diphosphate → all-trans-Hexaprenyl diphosphate + Diphosphate  (cytoplasm)
   Genes: KPNIH4_RS13265 or WP_002918380.1

15. trans-hexaprenyltranstransferase, EC 2.5.1.30
   all-trans-Hexaprenyl diphosphate + Isopentenyl diphosphate → all-trans-Heptaprenyl diphosphate + Diphosphate  (cytoplasm)
   Genes: WP_002918380.1 or KPNIH4_RS13265

16. all-trans-Heptaprenyltransferase, EC 2.5.1.90
   all-trans-Heptaprenyl diphosphate + Isopentenyl diphosphate → all-trans-Octaprenyl diphosphate + Diphosphate  (cytoplasm)
   Genes: KPNIH4_RS13265 or WP_002918380.1

17. isopentenyl-diphosphateNAD(P)+ oxidoreductase, EC 1.17.1.2
   1-hydroxy-2-methyl-2-(E)-butenyl 4-diphosphate + H+ + NADPH → H2O + Isopentenyl diphosphate + NADP+  (cytoplasm)
   Genes: WP_002887979.1 or KPNIH4_RS18375

18. S-prenyl-L-cysteine:oxygen oxidoreductase
   H2O + O2 + Prenyl-L-cysteine → L-cysteine + Hydrogen peroxide + Prenal  (cytoplasm)
   Genes: WP_002886721.1

19. solanesyl-diphosphate:4-hydroxybenzoate nonaprenyltransferase
   4-hydroxybenzoate + all-trans-Nonaprenyl diphosphate; solanesyl diphosphate ⇌ Nonaprenyl-4-hydroxybenzoate + Diphosphate  (cytoplasm)
   Genes: KPNIH4_RS14735

Genes: KPNIH4_RS06065, KPNIH4_RS14735, KPNIH4_RS18375, WP_002887979.1, KPNIH4_RS10600, WP_002889310.1, 1087443.3.703.peg, WP_002918380.1, KPNIH4_RS13265, KPNIH4_RS08950, KPNIH4_RS09970, KPNIH4_RS26110, WP_002915113.1, KPNIH4_RS26115, WP_004151063.1, WP_002882914.1, KPNIH4_RS12170, WP_002886721.1